AGORA 1.03 Vibrio parahaemolyticus RIMD 2210633: Heme synthesis
Organism: Vibrio parahaemolyticus RIMD 2210633
9 reactions and 10 genes.

1. Ferrochelatase, Cytosol (FCLTc)
   Fe2+ + Protoporphyrin => 2 H+ + Protoheme  (cytosol)
   Genes: g.421.peg.4138

2. Heme O synthase (HEMEOS), EC 2.5.1.-
   Farnesyl diphosphate + H2O + Protoheme => Heme O + Diphosphate  (cytosol)
   Genes: g.421.peg.2777 or g.421.peg.2538

3. glutamate-1-semialdehyde aminotransferase (G1SAT), EC 5.4.3.8
   L-Glutamate 1-semialdehyde <=> 5-Amino-4-oxopentanoate  (cytosol)
   Genes: g.421.peg.1857 or g.421.peg.1664

4. Porphobilinogen Synthase (PPBNGS), EC 4.2.1.24
   2 5-Amino-4-oxopentanoate => 2 H2O + H+ + Porphobilinogen  (cytosol)
   Genes: g.421.peg.4655

5. Hydroxymethylbilane Synthase (HMBS), EC 2.5.1.61, 4.3.1.8
   H2O + 4 Porphobilinogen => Hydroxymethylbilane + 4 Ammonium  (cytosol)
   Genes: g.421.peg.2439

6. Uroporphyrinogen-Iii Synthase (UPP3S), EC 4.2.1.75
   Hydroxymethylbilane => H2O + Uroporphyrinogen III  (cytosol)
   Genes: g.421.peg.2154

7. Uroporphyrinogen Decarboxylase (Uroporphyrinogen Iii) (UPPDC1), EC 4.1.1.37
   4 H+ + Uroporphyrinogen III => 4 CO2 + Coproporphyrinogen III  (cytosol)
   Genes: g.421.peg.2993

8. Coproporphyrinogen Oxidase (O2 Required) (CPPPGO), EC 1.3.3.3
   Coproporphyrinogen III + 2 H+ + O2 => 2 CO2 + 2 H2O + Protoporphyrinogen IX  (cytosol)
   Genes: g.421.peg.2226

9. uroporphyrinogen decarboxylase (uroporphyrinogen I) (UPPDC2b)
   UroporphyrinogenI + 4 H+ => 4 CO2 + Coproporphyrinogen I  (cytosol)
   Genes: g.421.peg.2993

Genes: g.421.peg.2226, g.421.peg.4138, g.421.peg.1857, g.421.peg.1664, g.421.peg.2777, g.421.peg.2538, g.421.peg.2439, g.421.peg.4655, g.421.peg.2154, g.421.peg.2993